TCA cycle VI (Helicobacter) in an organism or community that the file does not name
Subsystem of ecoli_k12_genome (kshitijtandon/fisabio-gapseq-workshop), a genome-scale metabolic model of an organism or community that the file does not name. It holds 27 reactions and 15 genes.

1. (S)-Malate:oxygen oxidoreductase, EC 1.1.5.4, 1.1.3.3
   O2 + L-Malate -> H2O2 + Oxaloacetate  (cytosol)
   Genes: NP_416714.1

2. acetyl-CoA:oxaloacetate C-acetyltransferase (thioester-hydrolysing), EC 2.3.3.3, 2.3.3.16, 2.3.3.1, 4.1.3.7
   H2O + Acetyl-CoA + Oxaloacetate -> H+ + CoA + Citrate  (cytosol)
   Genes: NP_414867.1 or NP_415248.1

3. citrate hydroxymutase, EC 4.2.1.3, 4.2.1.4
   Citrate <-> Isocitrate  (cytosol)
   Genes: NP_415292.2

4. Isocitrate:NADP+ oxidoreductase (decarboxylating), EC 1.1.1.42
   NADP + Isocitrate -> CO2 + NADPH + 2-Oxoglutarate  (cytosol)
   Genes: NP_415654.1

5. 2-oxoglutarate synthase, EC 1.2.7.3, 1.2.7.9
   H+ + CO2 + Succinyl-CoA + 2 Reducedferredoxin <-> 2-Oxoglutarate + CoA + 2 Oxidizedferredoxin  (cytosol)

6. Isocitrate:NADP+ oxidoreductase (decarboxylating), EC 1.1.1.42
   NADP + Isocitrate <-> H+ + NADPH + Oxalosuccinate  (cytosol)
   Genes: NP_415654.1

7. oxalosuccinate carboxy-lyase (2-oxoglutarate-forming), EC 1.1.1.42
   H+ + Oxalosuccinate -> CO2 + 2-Oxoglutarate  (cytosol)
   Genes: NP_415654.1

8. Isocitrate:NADP+ oxidoreductase, EC 1.1.1.42
   NADP + D-threo-Isocitric acid <-> H+ + NADPH + Oxalosuccinate  (cytosol)
   Genes: NP_415654.1

9. Isocitrate:NADP+ oxidoreductase, EC 1.1.1.42
   NADP + D-erythro-Isocitric acid <-> H+ + NADPH + Oxalosuccinate  (cytosol)
   Genes: NP_415654.1

10. isocitrate hydro-lyase (cis-aconitate-forming), EC 4.2.1.3, 4.2.1.4
   Isocitrate <-> H2O + cis-Aconitate  (cytosol)
   Genes: NP_415292.2

11. citrate hydro-lyase (cis-aconitate-forming), EC 4.2.1.3, 4.2.1.4
   Citrate <-> H2O + cis-Aconitate  (cytosol)
   Genes: NP_415292.2

12. isocitrate hydro-lyase (cis-aconitate-forming), EC 4.2.1.3, 4.2.1.4
   D-threo-Isocitric acid <-> H2O + cis-Aconitate  (cytosol)
   Genes: NP_415292.2

13. isocitrate hydro-lyase (cis-aconitate-forming), EC 4.2.1.3, 4.2.1.4
   D-erythro-Isocitric acid <-> H2O + cis-Aconitate  (cytosol)
   Genes: NP_415292.2

14. citrate hydroxymutase, EC 4.2.1.3, 4.2.1.4
   Citrate <-> D-threo-Isocitric acid  (cytosol)
   Genes: NP_415292.2

15. Isocitrate:NADP+ oxidoreductase (decarboxylating), EC 1.1.1.42
   NADP + D-threo-Isocitric acid -> CO2 + NADPH + 2-Oxoglutarate  (cytosol)
   Genes: NP_415654.1

16. citrate hydroxymutase, EC 4.2.1.3, 4.2.1.4
   Citrate <-> D-erythro-Isocitric acid  (cytosol)
   Genes: NP_415292.2

17. Isocitrate:NADP+ oxidoreductase (decarboxylating), EC 1.1.1.42
   NADP + D-erythro-Isocitric acid -> CO2 + NADPH + 2-Oxoglutarate  (cytosol)
   Genes: NP_415654.1

18. (S)-malate hydro-lyase (fumarate-forming), EC 4.2.1.2
   L-Malate <-> H2O + Fumarate  (cytosol)
   Genes: NP_416128.1 or NP_416129.1 or NP_418546.1 or NP_418562.4

19. fumarate reductase, EC 1.3.5.1
   Fumarate + Menaquinol 8 -> Succinate + Menaquinone 8  (cytosol)
   Genes: (NP_415251.1 or NP_415252.1 or NP_418578.1) and NP_418575.1 and NP_418576.1

20. fumarate reductase complex (i.e. FRD, involved in anaerobic respiration, repressed in aerobic respiration), EC 1.3.5.1
   Succinate + Ubiquinone-8 -> Fumarate + Ubiquinol-8  (cytosol)
   Genes: (NP_415251.1 or NP_415252.1 or NP_417069.1 or NP_418578.1) and NP_418575.1 and NP_418576.1

21. fumarate reductase, EC 1.3.5.1
   Fumarate + 2-Demethylmenaquinol 8 -> Succinate + 2-Demethylmenaquinone 8  (cytosol)
   Genes: (NP_415251.1 or NP_415252.1 or NP_418578.1) and NP_418575.1 and NP_418576.1

22. Succinic dehydrogenase, EC 1.3.5.1
   Succinate + Ubiquinone-6 -> Fumarate + Ubiquinol-6  (cytosol)
   Genes: (NP_415251.1 or NP_415252.1 or NP_417069.1 or NP_418578.1) and NP_418575.1 and NP_418576.1

23. succinate dehydrogenase (menaquinol 7:0 proton), EC 1.3.5.1
   Fumarate [cytosol] + mql7 [extracellular space] <-> Succinate [cytosol] + Menaquinone 7 [extracellular space]
   Genes: (NP_415251.1 or NP_415252.1 or NP_418578.1) and NP_418575.1 and NP_418576.1

24. succinate dehydrogenase (methylmenaquinol 7: 0proton), EC 1.3.5.1
   Fumarate [cytosol] + methymenaquinol 7 [extracellular space] -> Succinate [cytosol] + methylmenaquinone 7 [extracellular space]
   Genes: (NP_415251.1 or NP_415252.1 or NP_418578.1) and NP_418575.1 and NP_418576.1

25. Malate dehydrogenase (menaquinone 8 as acceptor), EC 1.1.5.4, 1.1.3.3
   L-Malate + Menaquinone 8 -> Oxaloacetate + Menaquinol 8  (cytosol)
   Genes: NP_416714.1

26. FAD-dependent malate dehydrogenase, EC 1.1.5.4, 1.1.3.3
   L-Malate + Ubiquinone-8 -> Oxaloacetate + Ubiquinol-8  (cytosol)
   Genes: NP_416714.1

27. MDH4, EC 1.1.5.4, 1.1.3.3
   L-Malate + Menaquinone6 -> Oxaloacetate + Menaquinol6  (cytosol)
   Genes: NP_416714.1

Genes: NP_415654.1, NP_414867.1, NP_415248.1, NP_416714.1, NP_416128.1, NP_416129.1, NP_418546.1, NP_418562.4, NP_415292.2, NP_415251.1, NP_415252.1, NP_418578.1, NP_418575.1, NP_418576.1, NP_417069.1